CLasIshi_M15 (cristalzucsd/Liberibacter): Glycolate metabolism
Organism: an organism or community that the file does not name
3 reactions and 3 genes.

reaction | equation | compartment | EC | gene rule | PMID
GLYCTO1: Glycolate oxidase | O2 + Glycolate → Hydrogen peroxide + Glyoxylate | unknownCompartment1 | 1.1.3.15 | VBICanLib130745_0484 | -
GLXCL: Glyoxalate carboligase | H+ + 2 Glyoxylate → CO2 + 2-Hydroxy-3-oxopropanoate | unknownCompartment1 | 4.1.1.47 | VBICanLib130745_0192 | -
TRSARr: Tartronate semialdehyde reductase | H+ + NADH + 2-Hydroxy-3-oxopropanoate ⇌ NAD+ + (R)-Glycerate | unknownCompartment1 | 1.1.1, 1.1.1.60 | VBICanLib130745_0528 | -

Genes: VBICanLib130745_0192, VBICanLib130745_0484, VBICanLib130745_0528